ModelinRefCondition_ump (SystemsBioinformatics/cbmpy): Porphyrin and chlorophyll metabolism
Organism: an organism or community that the file does not name
19 reactions.
The model file names no subsystems; reactions are grouped by the subsystem or pathway that their identifiers have in BiGG, VMH, KEGG or MetaCyc, so a group may be only a fragment of its pathway.

1. precorrin-6A reductase, EC 1.3.1.54
   H+ + NADPH + Precorrin 6A → NADP+ + Precorrin 6B  (cytosol)

2. precorrin-6Y C5,15-methyltransferase (decarboxylating), EC 2.1.1.132
   2 S-Adenosyl-L-methionine + Precorrin 6B → 2 H+ + CO2 + 2 S-Adenosyl-L-homocysteine + Precorrin 8  (cytosol)

3. Hydrogenobyrinate  <=> Hydrogenobyrinate a,c diamide
   2 ATP + H2O + 2 L-Glutamine + Reduced ferredoxin + Hydrogenobyrinate → 2 ADP + H+ + Diphosphate + 2 L-Glutamate + Oxidized ferredoxin + Hydrogenobyrinate a,c diamide  (cytosol)

4. chlorophyll a synthase, EC 2.5.1.62
   H+ + Chlorophyllide a + Phytyl diphosphate → Diphosphate + Chlorophyll a  (cytosol)

5. precorrin-2 C20-methyltransferase, EC 2.1.1.130
   S-Adenosyl-L-methionine + dihydrosirohydrochlorin → H+ + S-Adenosyl-L-homocysteine + Precorrin 3 A  (cytosol)

6. Precorrin 3A + Oxygen <=> Precorrin 3B
   H+ + 0.5 O2 + Precorrin 3 A → Precorrin 3B  (cytosol)

7. precorrin-3B C17-methyltransferase, EC 2.1.1.131
   S-Adenosyl-L-methionine + Precorrin 3B → 3 H+ + S-Adenosyl-L-homocysteine + Precorrin 4  (cytosol)

8. precorrin-4 C11-methyltransferase, EC 2.1.1.133
   S-Adenosyl-L-methionine + Precorrin 4 → H+ + S-Adenosyl-L-homocysteine + Precorrin 5  (cytosol)

9. cob(I)yrinic acid a,c-diamide adenosyltransferase, EC 2.5.1.17
   ATP + H+ + Cob(I)yrinate a,c diamide → Adenosyl cobyrinate diamide + Inorganic triphosphate  (cytosol)

10. uroporphyrinogen decarboxylase (uroporphyrinogen I), EC 4.1.1.37
   4 H+ + Uroporphyrinogen I → 4 CO2 + Coproporphyrinogen I  (cytosol)

11. Mg-protoporphyrin IX magnesium-lyase, EC 6.6.1.1
   ATP + H2O + Protoporphyrin + magnesium ⇌ ADP + 3 H+ + Phosphate + Magnesium protoporphyrin  (cytosol)

12. S-adenosyl-L-methionine_magnesium-protoporphyrin-IX O-methyltransferase, EC 2.1.1.11
   S-Adenosyl-L-methionine + Magnesium protoporphyrin → S-Adenosyl-L-homocysteine + Magnesium protoporphyrin monomethyl ester  (cytosol)

13. magnesium-protoporphyrin-IX 13-monomethyl ester,NADPH_h2o oxidoreductase (hydroxylating)
   H2O + NADP+ + Magnesium protoporphyrin monomethyl ester → H+ + NADPH + 13(1)-Hydroxy-magnesium-protoporphyrin IX 13-monomethyl ester  (cytosol)

14. magnesium-protoporphyrin-IX 13-monomethyl ester,NADPH_oxygen oxidoreductase (hydroxylating), EC 1.14.13.81
   H+ + O2 + NADPH + 13(1)-Hydroxy-magnesium-protoporphyrin IX 13-monomethyl ester → 2 H2O + NADP+ + 13(1)-Oxo-magnesium-protoporphyrin IX 13-monomethyl ester  (cytosol)

15. magnesium-protoporphyrin-IX 13-monomethyl ester NADPH_oxygen oxidoreductase (hydroxylating), EC 1.14.13.81
   H+ + O2 + NADPH + 13(1)-Oxo-magnesium-protoporphyrin IX 13-monomethyl ester → 2 H2O + NADP+ + Divinylprotochlorophyllide  (cytosol)

16. divinyl protochlorophyllide a 8-vinyl-reductase, EC 1.3.1.75
   H+ + NADPH + Divinylprotochlorophyllide → NADP+ + Protochlorophyllide  (cytosol)

17. magnesium-protoporphyrin-IX 13-monomethyl ester,NADPH
   NADP+ + 13(1)-Oxo-magnesium-protoporphyrin IX 13-monomethyl ester → H+ + NADPH + Divinylprotochlorophyllide  (cytosol)

18. magnesium-protoporphyrin-IX 13-monomethyl ester,NADPH
   NADP+ + 13(1)-Hydroxy-magnesium-protoporphyrin IX 13-monomethyl ester → H+ + NADPH + 13(1)-Oxo-magnesium-protoporphyrin IX 13-monomethyl ester  (cytosol)

19. magnesium-protoporphyrin-IX 13-monomethyl ester,NADPH_oxygen oxidoreductase (hydroxylating), EC 1.14.13.81
   H+ + O2 + NADPH + Magnesium protoporphyrin monomethyl ester → H2O + NADP+ + 13(1)-Hydroxy-magnesium-protoporphyrin IX 13-monomethyl ester  (cytosol)